Biosynthesis of amino acids - Martes martes (European pine marten)
KEGG pathway mmaq01230
Organism: Martes martes (European pine marten)
Derived from the reference map by orthology, which does not show that the pathway is active here.
Only part of this genome's gene assignments is listed here.
Class: Pathway map

This map presents a modular architecture of the biosynthesis pathways of twenty amino acids, which may be viewed as consisting of the core part and its extensions. The core part is the KEGG module for conversion of three-carbon compounds from glyceraldehyde-3P to pyruvate, together with the pathways around serine and glycine. This KEGG module is the most conserved one in the KEGG MODULE database and is found in almost all the completely sequenced genomes. The extensions are the pathways containing the reaction modules RM001, RM033, RM032, and RM002 for biosynthesis of branched-chain amino acids (left) and basic amino acids (bottom), and the pathways for biosynthesis of histidine and aromatic amino acids (top right). It is interesting to note that the so-called essential amino acids that cannot be synthesized in human and other organisms generally appear in these extensions. Furthermore, the bottom extension of basic amino acids appears to be most divergent containing multiple pathways for lysine biosynthesis and multiple gene sets for arginine biosynthesis.

## Glycolysis, core module involving three-carbon compounds (module M00002, partly present)
Step 1: Glycerone phosphate <=> D-Glyceraldehyde 3-phosphate. D-Glyceraldehyde 3-phosphate <=> Glycerone phosphate (R01015, EC 5.3.1.1). Catalysed by triosephosphate isomerase (TIM): TPI1 (308348470).
Step 2: D-Glyceraldehyde 3-phosphate <=> 3-Phospho-D-glyceroyl phosphate. D-Glyceraldehyde 3-phosphate + Orthophosphate + NAD+ <=> 3-Phospho-D-glyceroyl phosphate + NADH + H+ (R01061, EC 1.2.1.12). Catalysed by glyceraldehyde 3-phosphate dehydrogenase (phosphorylating): GAPDH (308347336).
Step 3: 3-Phospho-D-glyceroyl phosphate <=> 3-Phospho-D-glycerate. Reaction R01512.
Step 4: 3-Phospho-D-glycerate <=> 2-Phospho-D-glycerate. 2-Phospho-D-glycerate <=> 3-Phospho-D-glycerate (R01518, EC 5.4.2.11). Catalysed by 2,3-bisphosphoglycerate-dependent phosphoglycerate mutase: PGAM2 (308352355), PGAM1 (308355216).
Step 5: 2-Phospho-D-glycerate <=> Phosphoenolpyruvate. 2-Phospho-D-glycerate <=> Phosphoenolpyruvate + H2O (R00658, EC 4.2.1.11). Catalysed by enolase 4: ENO4 (308355318).
Step 6: Phosphoenolpyruvate => Pyruvate. ATP + Pyruvate <=> ADP + Phosphoenolpyruvate (R00200, EC 2.7.1.40). Catalysed by pyruvate kinase: PKM (308346126); pyruvate kinase isozymes R/L: PKLR (308355784).

## Citrate cycle, first carbon oxidation, oxaloacetate => 2-oxoglutarate (module M00010, partly present)
Step 1: Oxaloacetate + Acetyl-CoA => Citrate. Reaction R00351.
Step 2: Citrate => Isocitrate. Citrate <=> cis-Aconitate + H2O (R01325, EC 4.2.1.3). Catalysed by aconitate hydratase: ACO2 (308347601), ACO1 (308353087). Then: Isocitrate <=> cis-Aconitate + H2O (R01900, EC 4.2.1.3). Catalysed by aconitate hydratase: ACO2, ACO1. Alternatively: Citrate <=> Isocitrate (R01324, EC 4.2.1.3). Catalysed by aconitate hydratase: ACO2, ACO1.
Step 3: Isocitrate => 2-Oxoglutarate. Isocitrate + NAD+ <=> 2-Oxoglutarate + CO2 + NADH + H+ (R00709, EC 1.1.1.41). Catalysed by isocitrate dehydrogenase (NAD+): IDH3G (308337691), IDH3A (308345797), IDH3B (308348563), LOC308351883 (308351883).

## Proline biosynthesis, glutamate => proline (module M00015, partly present)
Step 1: L-Glutamate => L-Glutamyl 5-phosphate. ATP + L-Glutamate <=> ADP + L-Glutamyl 5-phosphate (R00239, EC 2.7.2.11). Catalysed by delta-1-pyrroline-5-carboxylate synthetase: ALDH18A1 (308355249).
Step 2: L-Glutamyl 5-phosphate => L-Glutamate 5-semialdehyde. L-Glutamate 5-semialdehyde + Orthophosphate + NADP+ <=> L-Glutamyl 5-phosphate + NADPH + H+ (R03313, EC 1.2.1.41). Catalysed by delta-1-pyrroline-5-carboxylate synthetase: ALDH18A1.
Step 3: L-Glutamate 5-semialdehyde => (S)-1-Pyrroline-5-carboxylate. L-Glutamate 5-semialdehyde <=> (S)-1-Pyrroline-5-carboxylate + H2O (R03314). Non-enzymatic.
Step 4: (S)-1-Pyrroline-5-carboxylate => L-Proline. Reaction R01251.

## Further reactions
- L-Glutamate => N-Acetyl-L-glutamate. Acetyl-CoA + L-Glutamate <=> CoA + N-Acetyl-L-glutamate (R00259, EC 2.3.1.1). Catalysed by N-acetylglutamate synthase: NAGS (308356722).
- L-Citrulline + L-Aspartate => N-(L-Arginino)succinate. ATP + L-Citrulline + L-Aspartate <=> AMP + Diphosphate + N-(L-Arginino)succinate (R01954, EC 6.3.4.5). Catalysed by argininosuccinate synthase: ASS1 (308353495).
- L-Methionine => S-Adenosyl-L-methionine. Orthophosphate + Diphosphate + S-Adenosyl-L-methionine <=> ATP + L-Methionine + H2O (R00177, EC 2.5.1.6). Catalysed by S-adenosylmethionine synthetase: MAT2B (308343053), MAT2A (308349743), MAT1A (308354805).
- D-Fructose 6-phosphate <=> D-Fructose 1,6-bisphosphate. ATP + D-Fructose 6-phosphate <=> ADP + D-Fructose 1,6-bisphosphate (R00756, EC 2.7.1.11). Catalysed by 6-phosphofructokinase 1: PFKP (308347645), PFKM (308348139), PFKL (308353175).
- D-Fructose 1,6-bisphosphate <=> D-Glyceraldehyde 3-phosphate. D-Fructose 1,6-bisphosphate <=> Glycerone phosphate + D-Glyceraldehyde 3-phosphate (R01068, EC 4.1.2.13). Catalysed by fructose-bisphosphate aldolase, class I: ALDOC (308338066), ALDOB (308353255), ALDOA (308359626).
- O-Phospho-L-serine => L-Serine. O-Phospho-L-serine + H2O <=> L-Serine + Orthophosphate (R00582, EC 3.1.3.3). Catalysed by phosphoserine phosphatase: PSPH (308359684).
- Phenylpyruvate => L-Phenylalanine. L-Phenylalanine + 2-Oxoglutarate <=> Phenylpyruvate + L-Glutamate (R00694, EC 2.6.1.1). Catalysed by aspartate aminotransferase, mitochondrial: GOT2 (308358000).
- 3-(4-Hydroxyphenyl)pyruvate => L-Tyrosine. L-Tyrosine + 2-Oxoglutarate <=> 3-(4-Hydroxyphenyl)pyruvate + L-Glutamate (R00734, EC 2.6.1.1). Catalysed by aspartate aminotransferase, mitochondrial: GOT2.
- L-Serine + L-Homocysteine => L-Cystathionine. L-Serine + L-Homocysteine <=> L-Cystathionine + H2O (R01290, EC 4.2.1.22). Catalysed by cystathionine beta-synthase: CBS (308343540).
- Pyruvate => Oxaloacetate. ATP + Pyruvate + HCO3- <=> ADP + Orthophosphate + Oxaloacetate (R00344, EC 6.4.1.1). Catalysed by pyruvate carboxylase: PC (308351484).
- L-Aspartate <=> Oxaloacetate. L-Aspartate + 2-Oxoglutarate <=> Oxaloacetate + L-Glutamate (R00355, EC 2.6.1.1). Catalysed by aspartate aminotransferase, mitochondrial: GOT2.
- L-Threonine <=> Glycine. L-Threonine <=> Glycine + Acetaldehyde (R00751, EC 4.1.2.48). Catalysed by threonine aldolase: LOC308357523 (308357523).
